Plant polysaccharide degradation in Enterococcus faecium UAA715
Subsystem of AGORA2 Enterococcus faecium UAA715, a genome-scale metabolic model of Enterococcus faecium UAA715, version 2.01. It holds 7 reactions and 3 genes.

reaction | equation | compartment | EC | gene rule | PMID
arabinotriose arabinosidase | Arabinotriose + 2 H2O => 3 L-arabinose | extracellular space | 3.2.1.55 | SIY_RS05990 or SIY_RS06015 | -
a-galactosidase (melibiose) | H2O + Melibiose => D-Galactose + D-glucose | cytosol | 3.2.1.22 | SIY_RS10040 | -
a-galactosidase (stachyose) | H2O + Stachyose <=> D-Galactose + Raffinose | cytosol | 3.2.1.22 | SIY_RS10040 | -
Raffinose galactohydrolase | H2O + Raffinose => D-Galactose + Sucrose | cytosol | 3.2.1.22 | SIY_RS10040 | -
Beta-2-1 fructan degradation, extracellular | 2 H2O + Kestose (2 fru, 1 glc inulin-type fructo-oligosaccharide) => 2 D-Fructose + D-glucose | extracellular space | 3.2.1.65 | - | -
Beta-2-1 fructan degradation, extracellular | 4 H2O + Kestopentaose (4 fru, 1 glc inulin-type fructo-oligosaccharide) => 4 D-Fructose + D-glucose | extracellular space | 3.2.1.65 | - | -
Beta-2-1 fructan degradation, extracellular | 3 H2O + Kestotetraose (3 fru, 1 glc inulin-type fructo-oligosaccharide) => 3 D-Fructose + D-glucose | extracellular space | 3.2.1.65 | - | -

Genes: SIY_RS05990, SIY_RS06015, SIY_RS10040